Pantothenate and CoA biosynthesis in Faecalibacterium prausnitzii
Subsystem of 853.0 (lanl/friendlyNets), a genome-scale metabolic model of Faecalibacterium prausnitzii. It holds 11 reactions and 10 genes.
The model file names no subsystems; reactions are grouped by the subsystem or pathway that their identifiers have in BiGG, VMH, KEGG or MetaCyc, so a group may be only a fragment of its pathway.

1. CoA:apo-[acyl-carrier-protein] pantetheinephosphotransferase, EC 2.7.8.-, 2.7.8.7
   apo-ACP + CoA <=> Adenosine 3-5-bisphosphate + ACP  (cytosol)
   Genes: UYJ00195.1

2. ATP:pantothenate 4'-phosphotransferase, EC 2.7.1.33
   PAN + ATP => ADP + H+ + 4-phosphopantothenate  (cytosol)
   Genes: UYJ00481.1 or UYJ00870.1

3. (R)-4'-Phosphopantothenate:L-cysteine ligase, EC 6.3.2.5
   CTP + L-Cysteine + 4-phosphopantothenate => (R)-4'-Phosphopantothenoyl-L-cysteine + PPi + CMP + 2 H+  (cytosol)
   Genes: UYJ00869.1

4. N-[(R)-4'-Phosphopantothenoyl]-L-cysteine carboxy-lyase, EC 4.1.1.36
   H+ + (R)-4'-Phosphopantothenoyl-L-cysteine => CO2 + Phosphopantetheine  (cytosol)
   Genes: UYJ00869.1

5. ATP:pantetheine-4'-phosphate adenylyltransferase, EC 2.7.7.3
   Phosphopantetheine + ATP => PPi + Dephospho-CoA  (cytosol)
   Genes: UYJ02229.1

6. (R)-4'-Phosphopantothenate:L-cysteine ligase, EC 6.3.2.5, 6.3.2.51
   ATP + L-Cysteine + 4-phosphopantothenate => PPi + AMP + 2 H+ + (R)-4'-Phosphopantothenoyl-L-cysteine  (cytosol)
   Genes: UYJ00869.1

7. ATP:pantothenate 4'-phosphotransferase, EC 2.7.1.33
   N-Pantothenoylcysteine + ATP => ADP + H+ + (R)-4'-Phosphopantothenoyl-L-cysteine  (cytosol)
   Genes: UYJ00481.1 or UYJ00870.1

8. (R)-Pantoate:NADP+ 2-oxidoreductase, EC 1.1.1.169
   Pantoate + NADP <=> 2-Dehydropantoate + NADPH + H+  (cytosol)
   Genes: UYJ01444.1 or UYJ00469.1 or UYJ01955.1

9. ATP:pantothenate 4'-phosphotransferase, EC 2.7.1.33, 2.7.1.34
   Pantetheine + ATP => ADP + H+ + Phosphopantetheine  (cytosol)
   Genes: UYJ00481.1 or UYJ00870.1

10. 2,3-Dihydroxy-3-methylbutanoate:NADP+ oxidoreductase (isomerizing), EC 1.1.1.86
   ALCTT + NADPH + H+ <=> NADP + 2,3-Dihydroxy-isovalerate  (cytosol)
   Genes: UYJ00859.1

11. 2,3-Dihydroxy-3-methylbutanoate hydro-lyase, EC 4.2.1.9
   2,3-Dihydroxy-isovalerate => 3-Methyl-2-oxobutanoate + H2O  (cytosol)
   Genes: UYJ00860.1